One subsystem of metacyc_16_0_correct_with_REVERSE (sthiele/pyasp), a genome-scale metabolic model of an organism or community that the file does not name: 11 reactions.
The model file names no subsystems; reactions are grouped by the subsystem or pathway that their identifiers have in BiGG, VMH, KEGG or MetaCyc, so a group may be only a fragment of its pathway.

- ethanol: C2H6O + NADP+: C21H25N7O17P3 ⇌ acetaldehyde: C2H4O + NADPH: C21H26N7O17P3 + H+: H in the CCO-CYTOSOL. Ethanol:NADP+ oxidoreductase, no gene assigned.
- NAD(P)+: + D-glyceraldehyde-3-phosphate: C3H5O6P + phosphate: HO4P ⇌ NAD(P)H: + 1,3-bisphospho-D-glycerate: C3H4O10P2 + H+: H in the CCO-CYTOSOL. D-Glyceraldehyde-3-phosphate:NAD+ oxidoreductase(phosphorylating), no gene assigned.
- H+: H + pyruvate: C3H3O3 + thiamin diphosphate: C12H16N4O7P2S → 2-(alpha-hydroxyethyl)thiamine diphosphate: C14H20N4O8P2S + CO2: CO2 in the CCO-CYTOSOL. pyruvate:thiamin diphosphate acetaldehydetransferase, no gene assigned.
- acetyl-CoA: C23H34N7O17P3S + dihydrolipoamide: C8H17NOS2 ⇌ coenzyme A: C21H32N7O16P3S + S-acetyldihydrolipoamide: C10H19NO2S2 in the CCO-CYTOSOL. acetyl-CoA:enzyme N6-(dihydrolipoyl)lysine S-acetyltransferase, no gene assigned.
- alpha-D-glucose: C6H12O6 + ATP: C10H12N5O13P3 → H+: H + alpha-D-glucose 6-phosphate: C6H11O9P + ADP: C10H12N5O10P2 in the CCO-CYTOSOL. ATP:alpha-D-glucose 6-phosphotransferase, no gene assigned.
- beta-D-glucose: C6H12O6 + ADP: C10H12N5O10P2 → H+: H + beta-D-glucose-6-phosphate: C6H11O9P + AMP: C10H12N5O7P in the CCO-CYTOSOL. ADP-dependent glucokinase, no gene assigned.
- alpha-D-glucose 6-phosphate: C6H11O9P ⇌ beta-D-glucose-6-phosphate: C6H11O9P in the CCO-CYTOSOL. alpha-D-Glucose 6-phosphate ketol-isomerase, no gene assigned.
- alpha-D-glucose 6-phosphate: C6H11O9P ⇌ D-fructose-6-phosphate: C6H11O9P in the CCO-CYTOSOL. RXN-6182, no gene assigned.
- H2O: H2O + 2,3-diphosphoglycerate: C3H3O10P2 → phosphate: HO4P + 3-phospho-D-glycerate: C3H4O7P in the CCO-CYTOSOL. 3-Phospho-D-glycerate 1,2-phosphomutase, no gene assigned.
- arbutin-6-phosphate: C12H15O10P + H2O: H2O → beta-D-glucose-6-phosphate: C6H11O9P + hydroquinone: C6H6O2 in the CCO-CYTOSOL. Arbutin 6-phosphate glucohydrolase, no gene assigned.
- salicin-6-phosphate: C13H17O10P + H2O: H2O → beta-D-glucose-6-phosphate: C6H11O9P + salicyl alcohol: C7H8O2 in the CCO-CYTOSOL. Salicin 6-phosphate glucohydrolase, no gene assigned.

Subsystem: Glycolysis / Gluconeogenesis